One subsystem of AGORA2 Escherichia coli 2867750, a genome-scale metabolic model of Escherichia coli 2867750, version 2.01: 4 reactions and 9 genes.

1. geranyl-diphosphate diphosphate-lyase [(3R)-linalool-forming]
   Geranyl diphosphate + H2O <=> (3R)-Linalool + Diphosphate  (cytosol)
   Genes: EC2867750_RS05265 or WP_000424181.1

2. geranial:NAD+ oxidoreductase
   H2O + NAD+ + trans-Citral <=> Geranic acid + 2 H+ + NADH  (cytosol)
   Genes: WP_001289162.1 or EC2867750_RS20080 or WP_001375360.1

3. 3-hydroxy-5-methylhex-4-enoyl-CoA:NAD+ oxidoreductase
   3-Hydroxy-5-methylhex-4-enoyl-CoA + NAD+ <=> 5-Methyl-3-oxo-4-hexenoyl-CoA + H+ + NADH  (cytosol)
   Genes: EC2867750_RS13675 or EC2867750_RS22340

4. 3-hydroxy-3-(4-methylpent-3-en-1-yl)glutaryl-CoA acetate-lyase
   3-Hydroxy-3-(4-methylpent-3-en-1-yl)glutaryl-CoA <=> 7-Methyl-3-oxo-6-octenoyl-CoA + Acetate  (cytosol)
   Genes: WP_000224721.1 or EC2867750_RS19035

Genes: EC2867750_RS05265, WP_000424181.1, WP_001289162.1, EC2867750_RS20080, WP_001375360.1, EC2867750_RS13675, EC2867750_RS22340, WP_000224721.1, EC2867750_RS19035

Subsystem: Geraniol degradation